One subsystem of Model Exported from COBRA Toolbox (emilpaulitz/PCM), a genome-scale metabolic model of an organism or community that the file does not name: 27 reactions and 9 genes.

- NADPH + 4 H+, proton + Geranylgeranyl_diphosphate -> NADP+ + Dihydrogeranylgeranyl diphosphate in the chloroplast. dihydrogeranylgeranyl-diphosphate:NADP+ oxidoreductase, encoded by ATShahdara_1G12490. Imported from aragem model, gpr from Uniprot
- NADPH + H+, proton + Dihydrogeranylgeranyl diphosphate -> NADP+ + Tetrahydrogeranylgeranyl diphosphate in the chloroplast. tetrahydrogeranylgeranyl-diphosphate:NADP+ oxidoreductase, encoded by ATShahdara_1G12490. Imported from aragem model, gpr from Uniprot
- NADPH + Tetrahydrogeranylgeranyl diphosphate -> NADP+ + 2 H+, proton + [PR010401] Phytyl_diphosphate in the chloroplast. phytyl-diphosphate:NADP+ oxidoreductase, encoded by ATShahdara_1G12490. Imported from aragem model, gpr from Uniprot
- NADPH + 4 H+, proton + Geranylgeranyl_diphosphate -> NADP+ + Dihydrogeranylgeranyl diphosphate in the chloroplast. dihydrogeranylgeranyl-diphosphate:NADP+ oxidoreductase, encoded by ATShahdara_1G24450. Imported from aragem model, gpr from Uniprot
- NADPH + H+, proton + Dihydrogeranylgeranyl diphosphate -> NADP+ + Tetrahydrogeranylgeranyl diphosphate in the chloroplast. tetrahydrogeranylgeranyl-diphosphate:NADP+ oxidoreductase, encoded by ATShahdara_1G24450. Imported from aragem model, gpr from Uniprot
- NADPH + Tetrahydrogeranylgeranyl diphosphate -> NADP+ + 2 H+, proton + [PR010401] Phytyl_diphosphate in the chloroplast. phytyl-diphosphate:NADP+ oxidoreductase, encoded by ATShahdara_1G24450. Imported from aragem model, gpr from Uniprot
- NADPH + 4 H+, proton + Geranylgeranyl_diphosphate -> NADP+ + Dihydrogeranylgeranyl diphosphate in the chloroplast. dihydrogeranylgeranyl-diphosphate:NADP+ oxidoreductase, encoded by ATShahdara_1G32000. Imported from aragem model, gpr from Uniprot
- NADPH + H+, proton + Dihydrogeranylgeranyl diphosphate -> NADP+ + Tetrahydrogeranylgeranyl diphosphate in the chloroplast. tetrahydrogeranylgeranyl-diphosphate:NADP+ oxidoreductase, encoded by ATShahdara_1G32000. Imported from aragem model, gpr from Uniprot
- NADPH + Tetrahydrogeranylgeranyl diphosphate -> NADP+ + 2 H+, proton + [PR010401] Phytyl_diphosphate in the chloroplast. phytyl-diphosphate:NADP+ oxidoreductase, encoded by ATShahdara_1G32000. Imported from aragem model, gpr from Uniprot
- NADPH + 4 H+, proton + Geranylgeranyl_diphosphate -> NADP+ + Dihydrogeranylgeranyl diphosphate in the chloroplast. dihydrogeranylgeranyl-diphosphate:NADP+ oxidoreductase, encoded by ATShahdara_1G66730. Imported from aragem model, gpr from Uniprot
- NADPH + H+, proton + Dihydrogeranylgeranyl diphosphate -> NADP+ + Tetrahydrogeranylgeranyl diphosphate in the chloroplast. tetrahydrogeranylgeranyl-diphosphate:NADP+ oxidoreductase, encoded by ATShahdara_1G66730. Imported from aragem model, gpr from Uniprot
- NADPH + Tetrahydrogeranylgeranyl diphosphate -> NADP+ + 2 H+, proton + [PR010401] Phytyl_diphosphate in the chloroplast. phytyl-diphosphate:NADP+ oxidoreductase, encoded by ATShahdara_1G66730. Imported from aragem model, gpr from Uniprot
- NADPH + 4 H+, proton + Geranylgeranyl_diphosphate -> NADP+ + Dihydrogeranylgeranyl diphosphate in the chloroplast. dihydrogeranylgeranyl-diphosphate:NADP+ oxidoreductase, encoded by ATShahdara_2G13590. Imported from aragem model, gpr from Uniprot
- NADPH + H+, proton + Dihydrogeranylgeranyl diphosphate -> NADP+ + Tetrahydrogeranylgeranyl diphosphate in the chloroplast. tetrahydrogeranylgeranyl-diphosphate:NADP+ oxidoreductase, encoded by ATShahdara_2G13590. Imported from aragem model, gpr from Uniprot
- NADPH + Tetrahydrogeranylgeranyl diphosphate -> NADP+ + 2 H+, proton + [PR010401] Phytyl_diphosphate in the chloroplast. phytyl-diphosphate:NADP+ oxidoreductase, encoded by ATShahdara_2G13590. Imported from aragem model, gpr from Uniprot
- NADPH + 4 H+, proton + Geranylgeranyl_diphosphate -> NADP+ + Dihydrogeranylgeranyl diphosphate in the chloroplast. dihydrogeranylgeranyl-diphosphate:NADP+ oxidoreductase, encoded by ATShahdara_3G27010. Imported from aragem model, gpr from Uniprot
- NADPH + H+, proton + Dihydrogeranylgeranyl diphosphate -> NADP+ + Tetrahydrogeranylgeranyl diphosphate in the chloroplast. tetrahydrogeranylgeranyl-diphosphate:NADP+ oxidoreductase, encoded by ATShahdara_3G27010. Imported from aragem model, gpr from Uniprot
- NADPH + Tetrahydrogeranylgeranyl diphosphate -> NADP+ + 2 H+, proton + [PR010401] Phytyl_diphosphate in the chloroplast. phytyl-diphosphate:NADP+ oxidoreductase, encoded by ATShahdara_3G27010. Imported from aragem model, gpr from Uniprot
- NADPH + 4 H+, proton + Geranylgeranyl_diphosphate -> NADP+ + Dihydrogeranylgeranyl diphosphate in the chloroplast. dihydrogeranylgeranyl-diphosphate:NADP+ oxidoreductase, encoded by ATShahdara_4G34380. Imported from aragem model, gpr from Uniprot
- NADPH + H+, proton + Dihydrogeranylgeranyl diphosphate -> NADP+ + Tetrahydrogeranylgeranyl diphosphate in the chloroplast. tetrahydrogeranylgeranyl-diphosphate:NADP+ oxidoreductase, encoded by ATShahdara_4G34380. Imported from aragem model, gpr from Uniprot
- NADPH + Tetrahydrogeranylgeranyl diphosphate -> NADP+ + 2 H+, proton + [PR010401] Phytyl_diphosphate in the chloroplast. phytyl-diphosphate:NADP+ oxidoreductase, encoded by ATShahdara_4G34380. Imported from aragem model, gpr from Uniprot
- NADPH + 4 H+, proton + Geranylgeranyl_diphosphate -> NADP+ + Dihydrogeranylgeranyl diphosphate in the chloroplast. dihydrogeranylgeranyl-diphosphate:NADP+ oxidoreductase, encoded by ATShahdara_5G26270. Imported from aragem model, gpr from Uniprot
- NADPH + H+, proton + Dihydrogeranylgeranyl diphosphate -> NADP+ + Tetrahydrogeranylgeranyl diphosphate in the chloroplast. tetrahydrogeranylgeranyl-diphosphate:NADP+ oxidoreductase, encoded by ATShahdara_5G26270. Imported from aragem model, gpr from Uniprot
- NADPH + Tetrahydrogeranylgeranyl diphosphate -> NADP+ + 2 H+, proton + [PR010401] Phytyl_diphosphate in the chloroplast. phytyl-diphosphate:NADP+ oxidoreductase, encoded by ATShahdara_5G26270. Imported from aragem model, gpr from Uniprot
- NADPH + 4 H+, proton + Geranylgeranyl_diphosphate -> NADP+ + Dihydrogeranylgeranyl diphosphate in the chloroplast. dihydrogeranylgeranyl-diphosphate:NADP+ oxidoreductase, encoded by ATShahdara_5G53010. Imported from aragem model, gpr from Uniprot
- NADPH + H+, proton + Dihydrogeranylgeranyl diphosphate -> NADP+ + Tetrahydrogeranylgeranyl diphosphate in the chloroplast. tetrahydrogeranylgeranyl-diphosphate:NADP+ oxidoreductase, encoded by ATShahdara_5G53010. Imported from aragem model, gpr from Uniprot
- NADPH + Tetrahydrogeranylgeranyl diphosphate -> NADP+ + 2 H+, proton + [PR010401] Phytyl_diphosphate in the chloroplast. phytyl-diphosphate:NADP+ oxidoreductase, encoded by ATShahdara_5G53010. Imported from aragem model, gpr from Uniprot

Genes: ATShahdara_1G12490, ATShahdara_1G24450, ATShahdara_1G32000, ATShahdara_1G66730, ATShahdara_2G13590, ATShahdara_3G27010, ATShahdara_4G34380, ATShahdara_5G26270, ATShahdara_5G53010

Subsystem: MetaCyc:phytyl diphosphate biosynthesis